AGORA2 Streptococcus pneumoniae GA49138: Peptide metabolism
Organism: Streptococcus pneumoniae GA49138
18 reactions and 2 genes.

- L-alanyl-L-aspartate + H2O ⇌ L-alanine + L-aspartate in the cytosol. Hydrolysis of L-alanyl-L-aspartate (EC 3.4.11.23), encoded by SPAR110_RS08170 or SPAR110_RS04085. MetaNetX MNXR63966.
- L-alanyl-L-glutamine + H2O ⇌ L-alanine + L-glutamine in the cytosol. Hydrolysis of L-alanyl-L-glutamine (EC 3.4.11.23), encoded by SPAR110_RS08170 or SPAR110_RS04085. MetaNetX MNXR63967.
- L-alanyl-L-glutamate + H2O ⇌ L-alanine + L-glutamate in the cytosol. Hydrolysis of L-alanyl-L-glutamate (EC 3.4.11.23), encoded by SPAR110_RS08170 or SPAR110_RS04085. MetaNetX MNXR46338.
- L-alanylglycine + H2O ⇌ L-alanine + Glycine in the cytosol. Hydrolysis of L-alanylglycine (EC 3.4.11.23), encoded by SPAR110_RS08170 or SPAR110_RS04085. MetaNetX MNXR63968.
- L-alanyl-L-histidine + H2O ⇌ L-alanine + L-histidine in the cytosol. Hydrolysis of L-alanyl-L-histidine (EC 3.4.11.23), encoded by SPAR110_RS08170 or SPAR110_RS04085. MetaNetX MNXR63969.
- L-alanyl-L-leucine + H2O ⇌ L-alanine + L-leucine in the cytosol. Hydrolysis of L-alanyl-L-leucine (EC 3.4.11.23), encoded by SPAR110_RS08170 or SPAR110_RS04085. MetaNetX MNXR14387.
- L-alanyl-L-threonine + H2O ⇌ L-alanine + L-threonine in the cytosol. Hydrolysis of L-alanyl-L-threonine (EC 3.4.11.23), encoded by SPAR110_RS08170 or SPAR110_RS04085. MetaNetX MNXR80879.
- H2O + L-methionyl-L-alanine ⇌ L-alanine + L-methionine in the cytosol. Hydrolysis of L-methionyl-L-alanine (EC 3.4.11.23), encoded by SPAR110_RS08170 or SPAR110_RS04085. MetaNetX MNXR80876.
- Glycyl-L-methionine + H2O ⇌ Glycine + L-methionine in the cytosol. Hydrolysis of Glycyl-L-methionine (EC 3.4.11.23), encoded by SPAR110_RS08170 or SPAR110_RS04085. MetaNetX MNXR63965.
- Glycyl-L-asparagine + H2O ⇌ L-asparagine + Glycine in the cytosol. Hydrolysis of Glycyl-L-asparagine (EC 3.4.11.23), encoded by SPAR110_RS08170 or SPAR110_RS04085. MetaNetX MNXR63971.
- Glycyl-L-aspartate + H2O ⇌ L-aspartate + Glycine in the cytosol. Hydrolysis of Glycyl-L-aspartate (EC 3.4.11.23), encoded by SPAR110_RS08170 or SPAR110_RS04085. MetaNetX MNXR63975.
- Glycyl-L-glutamine + H2O ⇌ L-glutamine + Glycine in the cytosol. Hydrolysis of Glycyl-L-glutamine (EC 3.4.11.23), encoded by SPAR110_RS08170 or SPAR110_RS04085. MetaNetX MNXR63972.
- Glycyl-L-glutamate + H2O ⇌ L-glutamate + Glycine in the cytosol. Hydrolysis of Glycyl-L-glutamate (EC 3.4.11.23), encoded by SPAR110_RS08170 or SPAR110_RS04085. MetaNetX MNXR63973.
- Glycylleucine + H2O ⇌ Glycine + L-leucine in the cytosol. Hydrolysis of Glycylleucine (EC 3.4.11.2), encoded by SPAR110_RS08170 or SPAR110_RS04085. MetaNetX MNXR100349.
- Glycylphenylalanine + H2O ⇌ Glycine + L-phenylalanine in the cytosol. Hydrolysis of Glycylphenylalanine (EC 3.4.11.2), encoded by SPAR110_RS08170 or SPAR110_RS04085. MetaNetX MNXR100357.
- Glycylproline + H2O ⇌ Glycine + L-proline in the cytosol. Hydrolysis of Prolylglycine (EC 3.4.13.18), encoded by SPAR110_RS08170 or SPAR110_RS04085. MetaNetX MNXR100360.
- Glycyl-L-tyrosine + H2O ⇌ Glycine + L-tyrosine in the cytosol. Hydrolysis of Glycyl-L-tyrosine (EC 3.4.11.23), encoded by SPAR110_RS08170 or SPAR110_RS04085. MetaNetX MNXR29607.
- Gly-Cys + H2O → L-cysteine + Glycine in the cytosol. Gly-Cys aminopeptidase, encoded by SPAR110_RS08170 or SPAR110_RS04085. MetaNetX MNXR29604.